2702.185 (emmamglass/Gardnerella_Pangenome): Ubiquinone and other terpenoid-quinone biosynthesis
Organism: Gardnerella vaginalis
7 reactions and 5 genes.
The model file names no subsystems; reactions are grouped by the subsystem or pathway that their identifiers have in BiGG, VMH, KEGG or MetaCyc, so a group may be only a fragment of its pathway.
Identifiers like gvh:HMPREF9231_0993 are KEGG genes, often of other species, which seem to stand in for this genome's matching genes.

- 1-4-Dihydroxy-2-naphthoate + Phytyl diphosphate -> Demethylphylloquinone + CO2 + PPi + 2 H+ in the cytosol. rxn04673 (EC 2.5.1.-), encoded by gvh:HMPREF9231_0993 or gvg:HMPREF0421_20560.
- S-Adenosyl-L-methionine + Demethylphylloquinone -> Vitamin K1 + S-Adenosyl-homocysteine + H+ in the cytosol. rxn04674 (EC 2.1.1.163), encoded by limn:HKT17_03515.
- 2-Polyprenyl-6-methoxy-1,4-benzoquinone + S-Adenosyl-L-methionine <-> 2-Polyprenyl-3-methyl-6-methoxy-1,4-benzoquinone + S-Adenosyl-homocysteine + H+ in the cytosol. R08774 (EC 2.1.1.201), encoded by limn:HKT17_03515.
- S-Adenosyl-L-methionine + 2dmmq7 <-> mql7 + S-Adenosyl-homocysteine + H+ in the cytosol. S-Adenosyl-L-Methione:Demethylmenaquinone Methyltransferase (EC 2.1.1.163), encoded by limn:HKT17_03515.
- Demethylmenaquinol + S-Adenosyl-L-methionine <-> Menaquinol + S-Adenosyl-homocysteine + H+ in the cytosol. S-adenosyl-L-methione:demethylmenaquinol methyltransferase (EC 2.1.1.163), encoded by limn:HKT17_03515.
- L-Tyrosine + 2-Oxoglutarate <-> p-hydroxyphenylpyruvate + L-Glutamate in the cytosol. Tyrosine Transaminase (EC 2.6.1.1, 2.6.1.5, 2.6.1.57), encoded by gvg:HMPREF0421_21299 or gvg:HMPREF0421_20325.
- 2-Octaprenyl-6-methoxy-1,4-benzoquinone + S-Adenosyl-L-methionine -> 2-Octaprenyl-3-methyl-6-methoxy-1,4-benzoquinone + S-Adenosyl-homocysteine + H+ in the cytosol. rxn03397_c (EC 2.1.1.201), encoded by limn:HKT17_03515.

Genes: gvh:HMPREF9231_0993, gvg:HMPREF0421_20560, gvg:HMPREF0421_21299, gvg:HMPREF0421_20325, limn:HKT17_03515